Arginine and proline metabolism in Pseudomonas putida KT2440
Subsystem of m9-EX_cit_e:7.44Context_Model (extrevaro/e-merlin), a genome-scale metabolic model of Pseudomonas putida KT2440. It holds 36 reactions and 48 genes.
The model file names no subsystems; reactions are grouped by the subsystem or pathway that their identifiers have in BiGG, VMH, KEGG or MetaCyc, so a group may be only a fragment of its pathway.

1. Acetylornithine deacetylase (ACODA), EC 3.5.1.14, 3.5.1.16
   N2-Acetyl-L-ornithine + H2O -> Acetate + Ornithine  (cytosol)
   Genes: PP_1346 or PP_5186

2. Ornithine carbamoyltransferase (OCBT), EC 2.1.3.3
   Carbamoyl phosphate + Ornithine -> L-Citrulline + H+ + Phosphate  (cytosol)
   Genes: PP_1000 and PP_1079

3. Argininosuccinate synthase (ARGSS), EC 6.3.4.5
   L-Aspartate + ATP C10H12N5O13P3 + L-Citrulline -> AMP C10H12N5O7P + N(omega)-(L-Arginino)succinate + H+ + Diphosphate  (cytosol)
   Genes: PP_1088

4. Argininosuccinate lyase (ARGSL), EC 4.3.2.1
   N(omega)-(L-Arginino)succinate <-> L-Arginine + Fumarate  (cytosol)
   Genes: PP_0184

5. Arginine decarboxylase (ARGDC), EC 4.1.1.19
   L-Arginine + H+ -> Agmatine + CO2  (cytosol)
   Genes: PP_0567

6. Agmatinase (AGMT), EC 3.5.3.11
   Agmatine + H2O -> Putrescine + Urea CH4N2O  (cytosol)
   Genes: PP_2196

7. Putrescine Transaminase (PTRCTA), EC 2.6.1.29, 2.6.1.82
   2-Oxoglutarate + Putrescine -> 4-Aminobutanal + L-Glutamate  (cytosol)
   Genes: PP_2180 or PP_5182

8. Aminobutyraldehyde dehydrogenase (ABUTD), EC 1.2.1.-, 1.2.1.19, 1.2.1.3
   4-Aminobutanal + H2O + NAD+ -> 4-Aminobutanoate + 2 H+ + NADH  (cytosol)
   Genes: PP_1481 or PP_2801 or PP_5278

9. 4-aminobutyrate transaminase (ABTA), EC 2.6.1.19
   4-Aminobutanoate + 2-Oxoglutarate -> L-Glutamate + Succinic semialdehyde  (cytosol)
   Genes: PP_0214 or PP_4108

10. Acetylornithine transaminase (ACOTA), EC 2.6.1.11
   N2-Acetyl-L-ornithine + 2-Oxoglutarate <-> N-Acetyl-L-glutamate 5-semialdehyde + L-Glutamate  (cytosol)
   Genes: PP_4481

11. N-acetylornithine deacetylase (NACODA)
   N-Acetyl-L-glutamate 5-semialdehyde + H2O -> Acetate + L-Glutamate 5-semialdehyde  (cytosol)
   Genes: PP_5186

12. L-glutamate 5-semialdehyde dehydratase (spontaneous) (G5SADs)
   L-Glutamate 5-semialdehyde -> 1-Pyrroline-5-carboxylate + H2O + H+  (cytosol)
   Genes: PP_s0001

13. 1-pyrroline-5-carboxylate dehydrogenase (P5CD), EC 1.2.1.88, 1.5.1.12
   1-Pyrroline-5-carboxylate + 2 H2O + NAD+ -> L-Glutamate + H+ + NADH  (cytosol)
   Genes: PP_4947

14. Glutamate 5-kinase (GLU5K), EC 2.7.2.11
   ATP C10H12N5O13P3 + L-Glutamate -> ADP C10H12N5O10P2 + L-Glutamate 5-phosphate  (cytosol)
   Genes: PP_0691

15. 2-keto-4-methylthiobutyrate transamination (UNK3), EC 2.6.1.5, 2.6.1.57
   2-keto-4-methylthiobutyrate + L-Glutamate -> 2-Oxoglutarate + L-Methionine  (cytosol)
   Genes: PP_1972 or PP_3590

16. N-acetylglutamate synthase (ACGS), EC 2.3.1.1
   Acetyl-CoA + L-Glutamate -> N-Acetyl-L-glutamate + CoA + H+  (cytosol)
   Genes: PP_5185

17. Acetylglutamate kinase (ACGK), EC 2.7.2.8
   N-Acetyl-L-glutamate + ATP C10H12N5O13P3 -> N-Acetyl-L-glutamyl 5-phosphate + ADP C10H12N5O10P2  (cytosol)
   Genes: PP_5289

18. N-acetyl-g-glutamyl-phosphate reductase (AGPR), EC 1.2.1.38
   N-Acetyl-L-glutamate 5-semialdehyde + NADP+ + Phosphate <-> N-Acetyl-L-glutamyl 5-phosphate + H+ + NADPH  (cytosol)
   Genes: PP_0432 or PP_3633

19. Pyrroline-5-carboxylate reductase (P5CR), EC 1.5.1.2
   1-Pyrroline-5-carboxylate + 2 H+ + NADPH -> NADP+ + L-Proline  (cytosol)
   Genes: PP_3778 or PP_5095

20. Proline dehydrogenase (PROD2), EC 1.5.-.-, 1.5.99.8
   FAD + L-Proline -> 1-Pyrroline-5-carboxylate + FADH2 + H+  (cytosol)
   Genes: PP_4947

21. Succinate-semialdehyde dehydrogenase (NAD) (SSALx), EC 1.2.1.16, 1.2.1.24
   H2O + NAD+ + Succinic semialdehyde -> 2 H+ + NADH + Succinate  (cytosol)
   Genes: PP_3151

22. Succinate-semialdehyde dehydrogenase (NADP) (SSALy), EC 1.2.1.16, 1.2.1.79
   H2O + NADP+ + Succinic semialdehyde -> 2 H+ + NADPH + Succinate  (cytosol)
   Genes: PP_0213 or PP_2488 or PP_3151 or PP_4422

23. L Arginine pyruvate transaminase (ARUH), EC 2.6.1.84
   L-Arginine + Pyruvate <-> 2-Oxoarginine + L-Alanine  (cytosol)
   Genes: PP_3721

24. Oxoarginine decarboxylase (OARGDC), EC 4.1.1.75
   2-Oxoarginine + H+ -> CO2 + 4-Guanidinobutanal  (cytosol)
   Genes: PP_1394 or PP_3723

25. 4 Guanidinobutanoate (GDBTALDH), EC 1.2.1.54
   4-Guanidinobutanal + H2O + NAD+ -> 4 Guanidinobutanoate C5H11N3O2 + 2 H+ + NADH  (cytosol)
   Genes: PP_5278

26. 4-Guanidinobutanoate amidinohydrolase (GUDBUTNAH), EC 3.5.3.7
   4 Guanidinobutanoate C5H11N3O2 + H2O -> 4-Aminobutanoate + Urea CH4N2O  (cytosol)
   Genes: PP_4523

27. Arginine deiminase (ARGDI), EC 3.5.3.6
   L-Arginine + H2O + H+ -> L-Citrulline + Ammonium  (cytosol)
   Genes: PP_1001

28. Ornithine carbamoyltransferase  catabolic (OCBT2i)
   L-Citrulline + H+ + Phosphate -> Carbamoyl phosphate + Ornithine  (cytosol)
   Genes: PP_1000

29. Ornithine cyclodeaminase (ORNCD), EC 4.3.1.12
   Ornithine -> Ammonium + L-Proline  (cytosol)
   Genes: PP_3190 or PP_3533 or PP_4431

30. Ornithine Decarboxylase (ORNDC), EC 4.1.1.17
   H+ + Ornithine -> CO2 + Putrescine  (cytosol)
   Genes: PP_0864

31. Arginine racemase (ARGR)
   L-Arginine <-> D-Arginine  (cytosol)
   Genes: PP_3722

32. Aminopeptidase (pro-gly) (AMPTASEPG)
   H2O + L-Prolinylglycine -> Glycine + L-Proline  (cytosol)
   Genes: PP_0980 or PP_2017

33. Carbamoyl-phosphate synthase (glutamine-hydrolysing) (CBPS), EC 6.3.5.5
   2 ATP C10H12N5O13P3 + L-Glutamine + H2O + Bicarbonate -> 2 ADP C10H12N5O10P2 + Carbamoyl phosphate + L-Glutamate + 2 H+ + Phosphate  (cytosol)
   Genes: PP_4723 and PP_4724

34. 5-methylthioribose-1-phosphate isomerase (MTRI), EC 5.3.1.23
   5-Methylthio-5-deoxy-D-ribose 1-phosphate <-> 5-Methylthio-5-deoxy-D-ribulose 1-phosphate  (cytosol)
   Genes: PP_1766

35. Succinylarginine dihydrolase (SADH), EC 3.5.3.23
   2 H2O + 2 H+ + N2-Succinyl-L-arginine -> CO2 + 2 Ammonium + N2-Succinyl-L-ornithine  (cytosol)
   Genes: PP_4477

36. Succinylglutamate desuccinylase (SGDS), EC 3.5.1.96
   H2O + N2-Succinyl-L-glutamate -> L-Glutamate + Succinate  (cytosol)
   Genes: PP_4475